Organism: Mus musculus
Category: Metabolic

## Reactions
1. NADH + Dihydroxyacetone phosphate + Hydrogen Ion => NAD + Glycerol 3-phosphate; catalysed by Glycerol-3-phosphate dehydrogenase [NAD(+)], cytoplasmic (Gpd1)
2. Stearoyl-CoA + Glycerol 3-phosphate => Coenzyme A + LPA(18:0/0:0); catalysed by Glycerol-3-phosphate acyltransferase 1, mitochondrial (Gpam)
3. Transport: LPA(18:0/0:0) [Mitochondrial Outer Membrane] => LPA(18:0/0:0) [Endoplasmic Reticulum Membrane]
4. LPA(18:0/0:0) + Adrenoyl-CoA => Coenzyme A + PA(18:0/22:4(7Z,10Z,13Z,16Z)); catalysed by 1-acyl-sn-glycerol-3-phosphate acyltransferase beta (Agpat2)
5. Water + PA(18:0/22:4(7Z,10Z,13Z,16Z)) => DG(18:0/22:4(7Z,10Z,13Z,16Z)/0:0) + Phosphate; catalysed by Phosphatidate phosphatase LPIN1 (Lpin1)
6. Clupanodonoyl-CoA + DG(18:0/22:4(7Z,10Z,13Z,16Z)/0:0) => Coenzyme A + TG(18:0/22:4(7Z,10Z,13Z,16Z)/22:5(7Z,10Z,13Z,16Z,19Z)); catalysed by Diacylglycerol O-acyltransferase 1 (Dgat1)

## Linked pathways
Glycolysis via Dihydroxyacetone phosphate

## Proteins
Diacylglycerol O-acyltransferase 1 (Dgat1, Q9Z2A7); Glycerol-3-phosphate acyltransferase 1, mitochondrial (Gpam, Q61586); Phosphatidate phosphatase LPIN1 (Lpin1, Q91ZP3); 1-acyl-sn-glycerol-3-phosphate acyltransferase beta (Agpat2, Q8K3K7); Glycerol-3-phosphate dehydrogenase [NAD(+)], cytoplasmic (Gpd1, P13707)

## Metabolites
Adrenoyl-CoA; Clupanodonoyl-CoA; Coenzyme A; DG(18:0/22:4(7Z,10Z,13Z,16Z)/0:0); Dihydroxyacetone phosphate; Glycerol 3-phosphate; Hydrogen Ion; LPA(18:0/0:0); NAD; NADH; PA(18:0/22:4(7Z,10Z,13Z,16Z)); Phosphate; Stearoyl-CoA; TG(18:0/22:4(7Z,10Z,13Z,16Z)/22:5(7Z,10Z,13Z,16Z,19Z)); Water

## Summary
A triglyceride (TG, triacylglycerol, TAG, or triacylglyceride) is an ester derived from glycerol and three fatty acids. Triglycerides are the main constituents of body fat in humans and other animals, as well as vegetable fat. They are also present in the blood to enable the bidirectional transference of adipose fat and blood glucose from the liver, and are a major component of human skin oils (Wikipedia). De novo biosynthesis of triglycerides is also known as the phosphatidic acid pathway, and it is mainly associated with the liver and adipose tissue. All membrane-localized enzymes are coloured dark green in the image. First, dihydroxyacetone phosphate (or glycerone phosphate) from glycolysis is used by the cytosolic enzyme glycerol-3-phosphate dehydrogenase [NAD(+)] to synthesize sn-glycerol 3-phosphate. Second, the mitochondrial outer membrane enzyme glycerol-3-phosphate acyltransferase esterifies an acyl-group to the sn-1 position of sn-glycerol 3-phosphate to form 1-acyl-sn-glycerol 3-phosphate (lysophosphatidic acid or LPA). The next three steps are localized to the endoplasmic reticulum membrane. The enzyme 1-acyl-sn-glycerol-3-phosphate acyltransferase converts LPA into phosphatidic acid (1,2-diacyl-sn-glycerol 3-phosphate) by esterifying an acyl-group to the sn-2 position of the glycerol backbone. Next, magnesium-dependent phosphatidate phosphatase catalyzes the conversion of phosphatidic acid into diacylglycerol. Last, the enzyme diacylglycerol O-acyltransferase synthesizes triacylglycerol from diacylglycerol and a fatty acyl-CoA.

Pathway: De Novo Triacylglycerol Biosynthesis TG(18:0/22:4(7Z,10Z,13Z,16Z)/22:5(7Z,10Z,13Z,16Z,19Z)) (SMP0066078, PW067088)